Lactobacillus reuteri lpuph (Tjmoutinho/Lactobacillus): Glutathione metabolism
Organism: Limosilactobacillus reuteri subsp. murium
4 reactions and 5 genes.
The model file names no subsystems; reactions are grouped by the subsystem or pathway that their identifiers have in BiGG, VMH, KEGG or MetaCyc, so a group may be only a fragment of its pathway.

1. L-cysteinylglycine dipeptidase (rxn00650_c), EC 3.4.11.1, 3.4.11.2, 3.4.11.23
   H2O + Cys-Gly <=> Glycine + L-Cysteine  (cytosol)
   Genes: 863368_._3_._peg_._347 or 863368_._3_._peg_._1591

2. L-Glutamate:L-cysteine gamma-ligase (ADP-forming) (rxn00646_c), EC 6.3.2.2
   ATP + L-Glutamate + L-Cysteine => ADP + Phosphate + H+ + gamma-Glutamylcysteine  (cytosol)
   Genes: 863368_._3_._peg_._1230 or 863368_._3_._peg_._357

3. Thiosulfate:thiol sulfurtransferase (rxn06060_c), EC 2.8.1.3
   2 GSH + H2S2O3 <=> H+ + Sulfite + Oxidized glutathione + H2S  (cytosol)
   Genes: 863368_._3_._peg_._2002

4. glutathione:NADP+ oxidoreductase (rxn00086_c), EC 1.6.4.2, 1.8.1.7
   NADPH + H+ + Oxidized glutathione => NADP + 2 GSH  (cytosol)